# Tyrosine metabolism - Bacillus sp. E25
KEGG pathway baez00350
Organism: Bacillus sp. E25 (Prokaryotes > Bacteria > Bacilli > Bacillus)
Projected from a reference pathway through KEGG orthologs, so not all of it need apply to this organism.
Class: Metabolism > Amino acid metabolism

## Tyrosine degradation, tyrosine => homogentisate (module M00044, partly present)
1. L-Tyrosine => 3-(4-Hydroxyphenyl)pyruvate. L-Tyrosine + 2-Oxoglutarate <=> 3-(4-Hydroxyphenyl)pyruvate + L-Glutamate (R00734, EC 2.6.1.1, 2.6.1.9). Catalysed by aspartate aminotransferase: DPQ26_08135; histidinol-phosphate aminotransferase: DPQ26_07995, DPQ26_16120. Alternatively: L-Tyrosine + H2O + Oxygen <=> 3-(4-Hydroxyphenyl)pyruvate + Ammonia + Hydrogen peroxide (R00729, EC 1.4.3.2). Catalysed by L-amino-acid oxidase: DPQ26_09740, DPQ26_10200.
2. 3-(4-Hydroxyphenyl)pyruvate => Homogentisate. 3-(4-Hydroxyphenyl)pyruvate + Oxygen <=> Homogentisate + CO2 (R02521, EC 1.13.11.27). Catalysed by 4-hydroxyphenylpyruvate dioxygenase: hppD (DPQ26_01625).
3. Homogentisate => 4-Maleylacetoacetate. Homogentisate + Oxygen <=> 4-Maleylacetoacetate (R02519, EC 1.13.11.5). Catalysed by homogentisate 1,2-dioxygenase: DPQ26_01635.
4. 4-Maleylacetoacetate => 4-Fumarylacetoacetate. Reaction R03181. No gene is listed for this step.
5. 4-Fumarylacetoacetate => Acetoacetate + Fumarate. Reaction R01364. No gene is listed for this step.

## Further reactions
L-Tyrosine => 3,4-Dihydroxy-L-phenylalanine. L-Tyrosine + Oxygen <=> 3,4-Dihydroxy-L-phenylalanine + H2O (R00731, EC 1.14.18.1). Catalysed by tyrosinase: DPQ26_13380.
5,6-Dihydroxyindole => Indole-5,6-quinone. 2 5,6-Dihydroxyindole + Oxygen <=> 2 Indole-5,6-quinone + 2 H2O (R04884, EC 1.14.18.1). Catalysed by tyrosinase: DPQ26_13380.
L-Tyrosine => Dopaquinone. 3,4-Dihydroxy-L-phenylalanine + L-Tyrosine + Oxygen <=> Dopaquinone + 3,4-Dihydroxy-L-phenylalanine + H2O (R02078, EC 1.14.18.1). Catalysed by tyrosinase: DPQ26_13380.
Succinate semialdehyde => Succinate. Succinate semialdehyde + NAD+ + H2O <=> Succinate + NADH + H+ (R00713, EC 1.2.1.16). Catalysed by succinate-semialdehyde dehydrogenase / glutarate-semialdehyde dehydrogenase: DPQ26_02120.
Succinate semialdehyde => Succinate. Succinate semialdehyde + NADP+ + H2O <=> Succinate + NADPH + H+ (R00714, EC 1.2.1.16, 1.2.1.79). Catalysed by succinate-semialdehyde dehydrogenase / glutarate-semialdehyde dehydrogenase: DPQ26_02120.
3,4-Dihydroxyphenylethyleneglycol <=> 3,4-Dihydroxymandelaldehyde. 3,4-Dihydroxyphenylethyleneglycol + NAD+ <=> 3,4-Dihydroxymandelaldehyde + NADH + H+ (R04880, EC 1.1.1.1). Catalysed by acetaldehyde dehydrogenase / alcohol dehydrogenase: DPQ26_18715, DPQ26_24785; alcohol dehydrogenase, propanol-preferring: adhP (DPQ26_11265).
